EMBL GEMs Bacillus infantis NRRL B 14911: Amino acids and related molecules
Organism: Bacillus infantis NRRL B 14911
28 reactions and 25 genes.
The model file names no subsystems; reactions are grouped by the subsystem or pathway that their identifiers have in BiGG, VMH, KEGG or MetaCyc, so a group may be only a fragment of its pathway.

- Acetyl-CoA + H2O + 2,3,4,5-Tetrahydrodipicolinate -> CoA + N Acetyl L 2 amino 6 oxopimelate in the cytosol. Tetrahydrodipicolinate acetyltransferase (EC 2.3.1.-, 2.3.1.89), encoded by dapD [WP_009794321_1].
- L-Glutamate + N Acetyl L 2 amino 6 oxopimelate -> 2-Oxoglutarate + N6 Acetyl LL 2 6 diaminopimelate in the cytosol. Acetyl L L diaminopimelate aminotransferase, encoded by ACZZZ1_RS08575 [WP_009794295_1].
- H2O + N6 Acetyl LL 2 6 diaminopimelate <-> LL-2,6-Diaminoheptanedioate + Acetate in the cytosol. N6 acetyl LL 2 6 diaminoheptanedioate amidohydrolase, encoded by ACZZZ1_RS08690 [WP_022543663_1].
- 2-Oxoglutarate + L Ornithine -> L-Glutamate + L-Glutamate 5-semialdehyde in the cytosol. Ornithine transaminase (EC 2.6.1.13), encoded by ACZZZ1_RS20370 [WP_009795403_1].
- L-Glutamate + 3-(Imidazol-4-yl)-2-oxopropyl phosphate -> 2-Oxoglutarate + H+ + L-Histidinol phosphate in the cytosol. Histidinol phosphate transaminase (EC 2.6.1.9), encoded by WP_009793056.1 or WP_009794851.1.
- N2-Acetyl-L-ornithine + L-Glutamate <-> N-Acetyl-L-glutamate + L Ornithine in the cytosol. Ornithine transacetylase (EC 2.3.1.35), encoded by WP_009794067.1.
- Carbamoyl phosphate + L Ornithine <-> L-Citrulline + H+ + Phosphate in the cytosol. Ornithine carbamoyltransferase (EC 2.1.3.3), encoded by argF [WP_009794072_1].
- L-Arginine + H2O -> Urea + L Ornithine in the cytosol. Arginase (EC 3.5.3.1), encoded by rocF [WP_009795852_1].
- D-Alanyl-D-alanine + H2O -> 2 D-Alanine in the extracellular space. D alanyl aminopeptidase (EC 3.4.13.22), encoded by ACZZZ1_RS07985 [WP_009794166_1].
- (R)-2,3-Dihydroxy-3-methylpentanoate -> H2O + R 2 Oxo 3 methylpentanoate in the cytosol. Dihydroxy acid dehydratase  2 3 dihydroxy 3 methylpentanoate, no gene assigned.
- H2O + L-Isoleucine + NAD+ <-> H+ + NADH + Ammonium + R 2 Oxo 3 methylpentanoate in the cytosol. Isoleucine dehydrogenase (EC 1.4.1.20, 1.4.1.9), encoded by bcd [WP_022544175_1].
- 2,3-diketo-5-methylthio-1-phosphopentane <-> H+ + 2 hydroxy 3 keto 5 methylthiopentenyl 1 phosphate in the cytosol. 2 3 diketo 5 methylthiopentyl 1 phosphate enolase (EC 3.1.3.77, 5.3.2.5), encoded by WP_022543647.1.
- H2O + 2 hydroxy 3 keto 5 methylthiopentenyl 1 phosphate -> H+ + Phosphate + 1 2 dihydroxy 3 keto 5 methylthiopentene in the cytosol. 2 hydroxy 3 keto 5 methylthiopentenyl 1 phosphate phophatase, encoded by WP_009794261.1.
- Reduced glutathione + H2O <-> Cys-Gly + L-Glutamate in the extracellular space. Gamma glutamyltransferase (EC 3.4.19, 3.4.19.13), encoded by WP_009793260.1.
- NAD+ + 3-Hydroxy-2-methylpropanoate -> H+ + NADH + 2R 2 Methyl 3 oxopropanoate in the cytosol. 3 hydroxyisobutyrate dehydrogenase, no gene assigned.
- L-Glutamine + 5-[(5-phospho-1-deoxyribulos-1-ylamino)methylideneamino]-1-(5-phosphoribosyl)imidazole-4-carboxamide -> 5-Amino-1-(5-Phospho-D-ribosyl)imidazole-4-carboxamide + D-erythro-1-(Imidazol-4-yl)glycerol 3-phosphate + L-Glutamate + 2 H+ in the cytosol. Imidazole glycerol 3 phosphate synthase (EC 2.4.2.-, 4.1.3.-, 4.3.2.), encoded by WP_009793058.1.
- D-erythro-1-(Imidazol-4-yl)glycerol 3-phosphate + H+ -> H2O + 3-(Imidazol-4-yl)-2-oxopropyl phosphate in the cytosol. Imidazoleglycerol phosphate dehydratase (EC 4.2.1.19), encoded by WP_009793055.1.
- H2O + 4-Imidazolone-5-propanoate -> N-Formimidoyl-L-glutamate in the cytosol. Imidazolonepropionase (EC 3.5.2, 3.5.2.7), encoded by WP_009795554.1.
- H2O + N-Formimidoyl-L-glutamate -> L-Glutamate + Formamide in the cytosol. Formimidoylglutamase (EC 3.5.3.8), encoded by WP_009795555.1.
- CoA + NAD+ + S Methylmalonate semialdehyde -> CO2 + NADH + Propanoyl-CoA in the cytosol. Methylmalonate semialdehyde dehydrogenase  acylating, encoded by WP_009793473.1.
- H+ + H2O + 1-(5-Phosphoribosyl)-AMP -> 1-(5-Phosphoribosyl)-5-[(5-phosphoribosylamino)methylideneamino]imidazole-4-carboxamide in the cytosol. Phosphoribosyl AMP cyclohydrolase (EC 3.5.4.19), encoded by WP_009793059.1.
- O-Succinyl-L-homoserine + Methanethiol -> H+ + L-Methionine + Succinate in the cytosol. O succinylhomoserine lyase  methanethiol (EC 4.2.99.9), encoded by ACZZZ1_RS12505 [WP_050767301_1].
- Hydrogen peroxide + L-Methionine -> H2O + L methionine R oxide in the cytosol. L methionine R oxide  H2O2, encoded by msrB [WP_009795663_1].
- Reduced thioredoxin + L methionine R oxide -> H2O + L-Methionine + Oxidized thioredoxin in the cytosol. L methionine R oxide reductase  trdrd, encoded by msrB [WP_009795663_1].
- Hydrogen peroxide + L-Methionine -> H2O + L Methionine S oxide in the cytosol. L methionine S oxide reductase  H2O2, encoded by msrA [WP_009795662_1].
- Reduced thioredoxin + L Methionine S oxide -> H2O + L-Methionine + Oxidized thioredoxin in the cytosol. L methionine S oxide reductase  trdrd (EC 1.8.4.13, 1.8.4.14), encoded by msrA [WP_009795662_1].
- L-Cysteine + H2O -> H+ + Hydrogen sulfide + Ammonium + Pyruvate in the cytosol. Tryptophanase  L cysteine (EC 4.4.1.1, 4.4.1.28, 4.4.1.8), encoded by WP_009796254.1.
- L-Aspartate + 2-keto-4-methylthiobutyrate -> L-Methionine + Oxaloacetate in the cytosol. 2 keto 4 methylthiobutyrate transamination, encoded by WP_009794258.1.